Phosphonate and phosphate metabolism in an organism or community that the file does not name
Subsystem of GCF_042849295.1 (pascalaldo/bigg_models_data), a genome-scale metabolic model of an organism or community that the file does not name. It holds 3 reactions and 4 genes.
The model file names no subsystems; reactions are grouped by the subsystem or pathway that their identifiers have in BiGG, VMH, KEGG or MetaCyc, so a group may be only a fragment of its pathway.

1. PHHL2
   Phosphonoacetaldehyde + H2O + H+ + Nicotinamide adenine dinucleotide => Nicotinamide adenine dinucleotide - reduced + Phosphonoacetate  (cytosol)
   Genes: CLOINNGCF_042849295_07470

2. PHHL
   H2O + Phosphonoacetate <=> Acetate + 3 H+ + Phosphate  (cytosol)

3. PHNO
   H2O + Nicotinamide adenine dinucleotide + Phosphonate <=> 3 H+ + Nicotinamide adenine dinucleotide - reduced + Phosphate  (cytosol)
   Genes: CLOINNGCF_042849295_20060 or CLOINNGCF_042849295_20070 or CLOINNGCF_042849295_20075